Cholesterol metabolism in Streptococcus mutans N29
Subsystem of AGORA2 Streptococcus mutans N29, a genome-scale metabolic model of Streptococcus mutans N29, version 2.01. It holds 4 reactions and 3 genes.

- Dimethylallyl diphosphate + Isopentenyl diphosphate → Geranyl diphosphate + Diphosphate in the cytosol. Dimethylallyltranstransferase (EC 2.5.1.1), encoded by unknown gene and SMU56_RS05615 and unknown genes.
- Geranyl diphosphate + Isopentenyl diphosphate → Farnesyl diphosphate + Diphosphate in the cytosol. Geranyltranstransferase (EC 2.5.1.10), encoded by (unknown gene and SMU56_RS05615 and unknown genes or SMU56_RS05615.
- Farnesyl diphosphate + Isopentenyl diphosphate → Diphosphate + trans,trans,cis-Geranylgeranyl diphosphate in the cytosol. Farnesyltranstransferase (Trans, Trans, Cis-Geranylgeranyl Diphosphate-Generating) (EC 2.5.1.-), encoded by SMU56_RS01615.
- H+ + NADH + O2 + squalene → (S)-2,3-epoxysqualene + H2O + NAD+ in the cytosol. Squalene epoxidase (nad[c]), encoded by WP_002263434.1.

Genes: SMU56_RS05615, SMU56_RS01615, WP_002263434.1